# Pentose and glucuronate interconversions - Rhodococcus pyridinivorans TG9
KEGG pathway rby00040
Organism: Rhodococcus pyridinivorans TG9 (Prokaryotes > Bacteria > Actinomycetota > Rhodococcus)
Derived from the reference map by orthology, which does not show that the pathway is active here.
Class: Metabolism > Carbohydrate metabolism

Reactions
* UDP-glucose <=> UDP-glucuronate. UDP-glucose + H2O + 2 NAD+ <=> UDP-glucuronate + 2 NADH + 2 H+ (R00286, EC 1.1.1.22). Catalysed by UDPglucose 6-dehydrogenase: CEJ39_21705.
* Xylitol <=> D-Xylulose. Xylitol + NAD+ <=> D-Xylulose + NADH + H+ (R01896, EC 1.1.1.14). Catalysed by L-iditol 2-dehydrogenase: CEJ39_08720.
* D-Xylulose <=> D-Xylulose 5-phosphate. ATP + D-Xylulose <=> ADP + D-Xylulose 5-phosphate (R01639, EC 2.7.1.17). Catalysed by xylulokinase: CEJ39_08735.
* D-Glucose 1-phosphate => UDP-glucose. UTP + D-Glucose 1-phosphate <=> Diphosphate + UDP-glucose (R00289, EC 2.7.7.9). Catalysed by UTP--glucose-1-phosphate uridylyltransferase: CEJ39_21750, CEJ39_07835.
* 2,5-Dioxopentanoate => 2-Oxoglutarate. 2,5-Dioxopentanoate + NAD+ + H2O <=> 2-Oxoglutarate + NADH + H+ (R11768, EC 1.2.1.-). Catalysed by alpha-ketoglutaric semialdehyde dehydrogenase: CEJ39_04445.
* D-Ribulose 5-phosphate <=> D-Xylulose 5-phosphate (R01529, EC 5.1.3.1). Catalysed by ribulose-phosphate 3-epimerase: rpe (CEJ39_13175).
